GCA_000018045.1 (dienerlab/2026_strain_course): D-fructuronate degradation
Organism: an organism or community that the file does not name
7 reactions and 11 genes.

- NAD + D-Mannonate <=> H+ + NADH + D-Fructuronate in the cytosol. D-Mannonate:NAD+ 5-oxidoreductase (EC 1.1.1.57), encoded by CP000822_1_1311 or CP000822_1_3108 or CP000822_1_506. KEGG R02454; MetaNetX MNXR101389.
- D-Mannonate => H2O + 2-keto-3-deoxygluconate in the cytosol. D-mannonate hydro-lyase (EC 4.2.1.8), encoded by CP000822_1_1314 or CP000822_1_3111 or CP000822_1_507. MetaNetX MNXR101679.
- ATP + 2-keto-3-deoxygluconate => H+ + ADP + 2-Keto-3-deoxy-6-phosphogluconate in the cytosol. ATP:2-dehydro-3-deoxy-D-gluconate 6-phosphotransferase (EC 2.7.1.178, 2.7.1.45), encoded by CP000822_1_4124 or CP000822_1_4155. MetaNetX MNXR97216.
- 2-Keto-3-deoxy-6-phosphogluconate <=> Pyruvate + Glyceraldehyde3-phosphate in the cytosol. 2-dehydro-3-deoxy-D-gluconate-6-phosphate D-glyceraldehyde-3-phosphate-lyase (EC 4.1.2.55, 4.1.2.14), encoded by CP000822_1_2983 or CP000822_1_4258 or CP000822_1_936. KEGG R05605; MetaNetX MNXR97897.
- 2-Dehydro-3-deoxy-D-galactonate 6-phosphate <=> Pyruvate + Glyceraldehyde3-phosphate in the cytosol. 2-dehydro-3-deoxy-D-galactonate-6-phosphate D-glyceraldehyde-3-phosphate-lyase (pyruvate-forming) (EC 4.1.2.55, 4.1.2.14), encoded by CP000822_1_2983 or CP000822_1_4258 or CP000822_1_936. KEGG R01064; MetaNetX MNXR97220.
- (2R)-2-hydroxy-4-oxopentanedioate <=> Pyruvate + Glyoxalate in the cytosol. D-4-Hydroxy-2-oxoglutarate glyoxylate-lyase (EC 4.1.2.55, 4.1.2.14), encoded by CP000822_1_2983 or CP000822_1_4258 or CP000822_1_936.
- ATP + 2-keto-3-deoxygluconate => H+ + ADP + 2-Dehydro-3-deoxy-D-galactonate 6-phosphate in the cytosol. ATP:2-dehydro-3-deoxy-D-gluconate 6-phosphotransferase (EC 2.7.1.178, 2.7.1.45), encoded by CP000822_1_4124 or CP000822_1_4155.

Genes: CP000822_1_2983, CP000822_1_4258, CP000822_1_936, CP000822_1_4124, CP000822_1_4155, CP000822_1_1311, CP000822_1_3108, CP000822_1_506, CP000822_1_1314, CP000822_1_3111, CP000822_1_507